One subsystem of Path2Models BMID000000141632, a genome-scale metabolic model of Vibrio fischeri (strain ATCC 700601 / ES114): 11 reactions and 19 genes.
The model assigns no subsystems; reactions are grouped by the KEGG pathway of their KEGG reaction, so a group may be only a fragment of its pathway. Arrows are two-way because the pipeline did not curate directions.

reaction | equation | compartment | EC | gene rule | PMID
R07764 | H2O + (2E)-Octadecenoyl-[acp] ⇌ 3-Hydroxyoctadecanoyl-[acp] | intracellular | 4.2.1.134 | fabZ [VF_1951] | -
R07763 | H(+) + 3-Oxostearoyl-[acp] + NADPH ⇌ 3-Hydroxyoctadecanoyl-[acp] + NADP(+) | intracellular | 1.1.1.100 | VF_RS04495 [VF_0859] or fabG [VF_1740] | -
R07759 | H(+) + 3-oxooctadecanoyl-CoA(4-) + NADPH ⇌ 3-hydroxyoctadecanoyl-CoA(4-) + NADP(+) | intracellular | 1.1.1.-, 1.1.1.211, 1.1.1.330 | VF_RS04495 [VF_0859] or fabG [VF_1740] | -
R07762 | CO(2) + 3-Oxostearoyl-[acp] + holo-[acyl-carrier protein] ⇌ carboxyacetyl-[acyl-carrier protein] + palmitoyl-[acyl-carrier protein] | intracellular | 2.3.1.179, 2.3.1.199, 2.3.1.41 | VF_RS04500 [VF_0860] or fabF [VF_1738] or VF_RS04485 [VF_0857] or fabB [VF_1700] | -
R07951 | H2O + (2E,6Z,9Z,12Z,15Z,18Z)-Tetracosahexa-2,6,9,12,15,18-enoyl-CoA ⇌ (6Z,9Z,12Z,15Z,18Z)-3-Hydroxytetracosapenta-6,9,12,15,18-enoyl-CoA | intracellular | 4.2.1.- | fadB [VF_0025] or fadJ [VF_1810] | -
Palmitoyl-CoA hydrolase | H2O + palmitoyl-CoA ⇌ H(+) + palmitate + CoA | intracellular | 3.1.2.2, 3.1.2.22 | yciA [VF_1024] or yciA [VF_1258] or tesB [VF_1577] or tesA [VF_A1044] or VF_RS02710 [VF_0533] or fadD [VF_1708] or VF_RS11725 [VF_2256] or VF_RS11760 [VF_2264] or MetaCyc_GIWP_1763_MONOMER | -
Stearoyl-CoA hydrolase | H2O + stearoyl-CoA(4-) ⇌ H(+) + CoA + stearate | intracellular | 3.1.2.2, 3.1.2.20 | tesB [VF_1577] or tesA [VF_A1044] | -
Acyl-[acyl-carrier-protein],hydrogen-donor:oxygen oxidoreductase | Oleoyl-[acyl-carrier protein] + 2 H2O + an oxidized electron acceptor ⇌ Octadecanoyl-[acyl-carrier protein] + AH2 + dioxygen | intracellular | 1.14.19.2 | VF_RS14835 [VF_A0274] | -
steroyl-CoA,hydrogen-donor:oxygen oxidoreductase | 2 H(+) + 2 ferrocytochrome b5 + stearoyl-CoA(4-) + dioxygen ⇌ 2 ferricytochrome b5 + 2 H2O + oleoyl-CoA(4-) | intracellular | 1.14.19.1 | VF_RS14835 [VF_A0274] or MetaCyc_GIWP_3015_MONOMER | -
Oleoyl-CoA hydrolase | H2O + oleoyl-CoA(4-) ⇌ H(+) + CoA + oleate | intracellular | 3.1.2.-, 3.1.2.2, 3.1.2.20 | tesB [VF_1577] or tesA [VF_A1044] | -
R07935 | H2O + (2E,6Z,9Z,12Z,15Z,18Z,21Z)-Tetracosahepta-2,6,9,12,15,18,21-enoyl- CoA ⇌ (6Z,9Z,12Z,15Z,18Z,21Z)-3-Hydroxytetracosahexa-6,9,12,15,18,21- enoyl-CoA | intracellular | 4.2.1.-, 4.2.1.74 | fadB [VF_0025] or fadJ [VF_1810] | -

Genes: fabZ, VF_RS04500, fabF, VF_RS04485, fabB, VF_RS04495, fabG, fadB, fadJ, yciA, tesB, tesA, VF_RS02710, fadD, VF_RS11725, VF_RS11760, MetaCyc_GIWP_1763_MONOMER, VF_RS14835, MetaCyc_GIWP_3015_MONOMER

Subsystem: Biosynthesis of unsaturated fatty acids